SRR9274669.asm1 (Gibbons-Lab/2021_microbiome_course_data): Folate biosynthesis
Organism: an organism or community that the file does not name
6 reactions and 4 genes.
The model file names no subsystems; reactions are grouped by the subsystem or pathway that their identifiers have in BiGG, VMH, KEGG or MetaCyc, so a group may be only a fragment of its pathway.

1. DACL
   4-aminobenzoate-glutamate + H2O + H+ <-> 4-Aminobenzoate + D-Glutamate  (cytosol)

2. Dihydropteroate synthase (DHPS)
   2 Amino 4 hydroxy 6 hydroxymethyl 7 8 dihydropteridine + 4-Aminobenzoate -> Dihydropteroate + H2O  (cytosol)
   Genes: k141_247_66

3. Dihydrofolate:NAD+ oxidoreductase (DHFOR), EC 1.5.1.3
   Folate + H+ + NADH -> 7,8-Dihydrofolate + NAD+  (cytosol)
   Genes: k141_278_27

4. Dihydroneopterin aldolase (DHNPA_1)
   Dihydroneopterin -> 2 Amino 4 hydroxy 6 hydroxymethyl 7 8 dihydropteridine + Glycolaldehyde  (cytosol)
   Genes: k141_214_7 or k141_262_19

5. 5,6,7,8-Tetrahydrofolate:NAD+ oxidoreductase (THFOR1), EC 1.5.1.3
   Folate + 2 H+ + 2 NADH -> 2 NAD+ + 5,6,7,8-Tetrahydrofolate  (cytosol)
   Genes: k141_278_27

6. 5,6,7,8-Tetrahydrofolate:NADP+ oxidoreductase (THFOR2), EC 1.5.1.3
   Folate + 2 H+ + 2 NADPH -> 2 NADP+ + 5,6,7,8-Tetrahydrofolate  (cytosol)
   Genes: k141_278_27